Central Metabolism in an organism or community that the file does not name
Subsystem of SRR9220470.asm1 (Gibbons-Lab/2021_microbiome_course_data), a genome-scale metabolic model of an organism or community that the file does not name. It holds 3 reactions and 3 genes.
The model file names no subsystems; reactions are grouped by the subsystem or pathway that their identifiers have in BiGG, VMH, KEGG or MetaCyc, so a group may be only a fragment of its pathway.

1. 1,3-propanediol dehydrogenase, EC 1.1.1.202
   3-Hydroxypropanal + H+ + NADH <=> 1,3-Propanediol + NAD+  (cytosol)
   Genes: k141_15_447

2. Fumarate reductase / succinate dehydrogenase (irreversible) (periplasmic, membrane potential dissipating)
   2 H+ [periplasm] + Menaquinone 8 [cytosol] + Succinate [cytosol] => Fumarate [cytosol] + 2 H+ [cytosol] + Menaquinol 8 [cytosol]
   Genes: k141_2_150

3. Pyruvate,phosphate dikinase., EC 2.7.9.1
   ATP + Phosphate + Pyruvate => AMP + H+ + Phosphoenolpyruvate + Diphosphate  (cytosol)
   Genes: k141_15_201

Genes: k141_15_447, k141_2_150, k141_15_201